One carbon pool by folate in an organism or community that the file does not name
Subsystem of S74_minglc_871_04-11-2021 (andreas-wagner-uzh/community-assembly-2022), a genome-scale metabolic model of an organism or community that the file does not name. It holds 3 reactions.
The model file names no subsystems; reactions are grouped by the subsystem or pathway that their identifiers have in BiGG, VMH, KEGG or MetaCyc, so a group may be only a fragment of its pathway.

1. 5-methyltetrahydrofolate:NADP+ oxidoreductase
   NADPH + H+ + 5-10-Methylenetetrahydrofolate -> NADP + 5mthf  (cytosol)

2. 5,10-methylenetetrahydrofolate:NAD+ oxidoreductase
   NAD + 5-10-Methylenetetrahydrofolate <-> NADH + methf  (cytosol)

3. rxn03005
   H2O + methf + gar -> H+ + Tetrahydrofolate + fgam  (cytosol)